One subsystem of SRR9275141.asm1 (Gibbons-Lab/2021_microbiome_course_data), a genome-scale metabolic model of an organism or community that the file does not name: 5 reactions and 3 genes.
The model file names no subsystems; reactions are grouped by the subsystem or pathway that their identifiers have in BiGG, VMH, KEGG or MetaCyc, so a group may be only a fragment of its pathway.

reaction | equation | compartment | EC | gene rule | PMID
DCMP deaminase | DCMP + H2O + H+ -> DUMP + Ammonium | cytosol | 3.5.4.12 | - | -
DCTP deaminase | CTP + H2O + H+ -> Ammonium + UTP | cytosol | 3.5.4.13 | k141_6_15 | -
RNTR4_2 | Reduced FMN + UTP -> DUTP + FMN C17H19N4O9P + H2O | cytosol | - | k141_14_12 | -
Pyruvate kinase(5) | H+ + IDP + Phosphoenolpyruvate -> ITP + Pyruvate | cytosol | 2.7.1.40 | k141_42_12 | -
RNTR3_2 | CTP + Reduced FMN -> DCTP + FMN C17H19N4O9P + H2O | cytosol | - | k141_14_12 | -

Subsystem: Pyrimidine metabolism